One subsystem of R_gnavus (DriesClose/Validation-PaRMMoSaHN), a genome-scale metabolic model of an organism or community that the file does not name: 9 reactions and 3 genes.

1. 4-hydroxybenzaldehyde:NAD+ oxidoreductase, EC 1.2.1.28
   H2O + NAD + p-Hydroxybenzaldehyde <-> 2 H+ + NADH + 4-Hydroxybenzoate  (cytosol)

2. Benzaldehyde:NAD+ oxidoreductase, EC 1.2.1.28
   H2O + NAD + Benzaldehyde <-> 2 H+ + NADH + Benzoate  (cytosol)
   Genes: BPNJPA_14555

3. cyclohexanol:NAD+ oxidoreductase, EC 1.1.1.245
   H+ + NADH + Cyclohexanone <-> NAD + Hexalin  (cytosol)
   Genes: BPNJPA_13370

4. Phenylethylalcohol:NAD+ oxidoreductase, EC 1.1.1.1
   NAD + 2-phenylethanol <-> H+ + NADH + alpha-Tolualdehyde  (cytosol)
   Genes: BPNJPA_00800

5. 4-Hydroxyphenylethanol:NAD+ oxidoreductase, EC 1.1.1.1
   NAD + Tyrosol <-> H+ + NADH + 4-Hydroxyphenylacetaldehyde  (cytosol)
   Genes: BPNJPA_00800

6. p-Methylbenzaldehyde:NADP+ oxidoreductase, EC 1.2.1.7
   H2O + NADP + p-Tolualdehyde <-> 2 H+ + NADPH + Toluate  (cytosol)
   Genes: BPNJPA_14555

7. rxn03934, EC 1.2.1.7
   H2O + NADP + o-Tolualdehyde <-> 2 H+ + NADPH + o-Toluate  (cytosol)
   Genes: BPNJPA_14555

8. rxn03935, EC 1.2.1.7
   H2O + NADP + m-Tolualdehyde <-> 2 H+ + NADPH + m-toluate  (cytosol)
   Genes: BPNJPA_14555

9. 3-hydroxybenzaldehyde:NAD+ oxidoreductase, EC 1.2.1.28
   H2O + NAD + 3-Hydroxybenzaldehyde <-> 2 H+ + NADH + 3-Hydroxybenzoate  (cytosol)

Genes: BPNJPA_14555, BPNJPA_13370, BPNJPA_00800

Subsystem: 1,3-dimethylbenzene degradation to 3-methylbenzoate